Biosynthesis of vancomycin group antibiotics in Streptococcus pneumoniae (strain 670-6B)
Subsystem of Path2Models BMID000000140300, a genome-scale metabolic model of Streptococcus pneumoniae (strain 670-6B). It holds 1 reaction and 2 genes.
The model assigns no subsystems; reactions are grouped by the KEGG pathway of their KEGG reaction, so a group may be only a fragment of its pathway. Arrows are two-way because the pipeline did not curate directions.

1. dTDPglucose 4,6-hydro-lyase, EC 4.2.1.46
   H2O + dTDP-4-dehydro-6-deoxy-alpha-D-glucose <=> dTDP-alpha-D-glucose  (intracellular)
   Genes: SP670_0430 or MetaCyc_GHX7_432_MONOMER
   KEGG R06513